One subsystem of P.put_malonate (SBGlab/introduccion_a_FLYCOP), a genome-scale metabolic model of Pseudomonas putida KT2440: 9 reactions and 3 genes.
The model file names no subsystems; reactions are grouped by the subsystem or pathway that their identifiers have in BiGG, VMH, KEGG or MetaCyc, so a group may be only a fragment of its pathway.

reaction | equation | compartment | EC | gene rule | PMID
TRNA guanosine34 transglycosylase  trnahis | 7-aminomethyl-7-deazaguanine + TRNA(His) → Guanine + L Histidyl tRNA His preQ1 modified | cytosol | - | PP_0833 | -
S adenosylmethioninetRNA ribosyltransferase isomerase  trnahis | S-Adenosyl-L-methionine + L Histidyl tRNA His preQ1 modified → Adenine + 2 H+ + L-Methionine + L Histidyl tRNA His epoxyqueuosine34 | cytosol | - | PP_0832 | -
Epoxyqueuosine reductase  trnahis | H+ + NADH + L Histidyl tRNA His epoxyqueuosine34 → H2O + NAD+ + L Histidyl tRNA His queuosine34 | cytosol | - | PP_4900 | -
TRNA guanosine34 transglycosylase  trnatyr | 7-aminomethyl-7-deazaguanine + TRNA(Tyr) → Guanine + TRNA Tyr preQ1 modified | cytosol | - | PP_0833 | -
S adenosylmethioninetRNA ribosyltransferase isomerase  trnatyr | S-Adenosyl-L-methionine + TRNA Tyr preQ1 modified → Adenine + 2 H+ + L-Methionine + Trnatyr epoxyqueuosine34 | cytosol | - | PP_0832 | -
Epoxyqueuosine reductase  trnatyr | H+ + NADH + Trnatyr epoxyqueuosine34 → H2O + NAD+ + TRNA tyr queuosine34 | cytosol | - | PP_4900 | -
TRNA guanosine34 transglycosylase  trnaasp | 7-aminomethyl-7-deazaguanine + TRNA(Asp) → Guanine + TRNA Asp preQ1 modified | cytosol | - | PP_0833 | -
S adenosylmethioninetRNA ribosyltransferase isomerase  trnaasp | S-Adenosyl-L-methionine + TRNA Asp preQ1 modified → Adenine + 2 H+ + L-Methionine + Trnaasp epoxyqueuosine34 | cytosol | - | PP_0832 | -
Epoxyqueuosine reductase  trnaasp | H+ + NADH + Trnaasp epoxyqueuosine34 → H2O + NAD+ + TRNA asp queuosine34 | cytosol | - | PP_4900 | -

Subsystem: Cofactor and Prosthetic Group Biosynthesis, Queuosine biosynthesis